One subsystem of Skeletal Muscle ['T3(81459)'] (ACabbia/tissueModels-distance), a genome-scale metabolic model of an organism or community that the file does not name: 5 reactions and 5 genes.
The model file names no subsystems; reactions are grouped by the subsystem or pathway that their identifiers have in BiGG, VMH, KEGG or MetaCyc, so a group may be only a fragment of its pathway.

1. RE0830
   4a-hydroxytetrahydrobiopterin <-> 7,8-dihydrobiopterin + H2O  (nucleus)
   Genes: HGNC:24474 or HGNC:8646

2. RE2660
   O2-4a-cyclic-tetrahydrobiopterin <-> 7,8-dihydrobiopterin  (nucleus)
   Genes: HGNC:24474 or HGNC:8646

3. RE1709
   4a-hydroxytetrahydrobiopterin <-> O2-4a-cyclic-tetrahydrobiopterin + H2O  (nucleus)
   Genes: HGNC:24474 or HGNC:8646

4. NADPH:6,7-dihydropteridine oxidoreductase Folate biosynthesis EC:1.5.1.34
   6,7-dihydrobiopterin + H+ + NADPH(4-) -> NADP(3-) + 5,6,7,8-tetrahydrobiopterin  (cytoplasm)
   Genes: HGNC:9752

5. L-Tryptophan,tetrahydrobiopterin:oxygen oxidoreductase (5-hydroxylating) Tryptophan metabolism EC:1.14.16.4
   dioxygen + 5,6,7,8-tetrahydrobiopterin + L-tryptophan <-> 5-hydroxy-L-tryptophan + 6,7-dihydrobiopterin + H2O  (cytoplasm)
   Genes: HGNC:12008 or HGNC:20692

Subsystem: TETRAHYDROBIOPTERIN METABOLISM